Organism: Mus musculus
Category: Metabolite Pathway / Metabolic

Reactions among these elements
1. Dihydroxyacetone phosphate + NADH => Glycerol 3-phosphate + NAD; catalysed by Glycerol-3-phosphate dehydrogenase [NAD(+)], cytoplasmic (Gpd1)
2. Isononadecanoyl-CoA + Glycerol 3-phosphate => Coenzyme A + LysoPA(i-19:0/0:0); catalysed by Glycerol-3-phosphate acyltransferase (Gpam), glycerol-3-phosphate acyltransferase
3. LysoPA(i-19:0/0:0) + Heneicosanoyl-CoA => Coenzyme A + PA(i-19:0/21:0); catalysed by 1-Acyl-sn-glycerol-3-phosphate acyltransferase
4. PA(i-19:0/21:0) + Water => DG(i-19:0/21:0/0:0) + Phosphate; catalysed by Phosphatidate phosphatase
5. DG(i-19:0/21:0/0:0) + Isooctadecanoyl-CoA => TG(i-19:0/21:0/i-18:0) + Coenzyme A; catalysed by Diacylglycerol O-acyltransferase

Proteins
Glycerol-3-phosphate dehydrogenase [NAD(+)], cytoplasmic (Gpd1, P13707)

Metabolites
Coenzyme A; DG(i-19:0/21:0/0:0); Dihydroxyacetone phosphate; Glycerol 3-phosphate; Heneicosanoyl-CoA; Hydrogen Ion; Isononadecanoyl-CoA; Isooctadecanoyl-CoA; LysoPA(i-19:0/0:0); NAD; NADH; PA(i-19:0/21:0); Phosphate; TG(i-19:0/21:0/i-18:0); Water

Summary
A triglyceride (TG, triacylglycerol, TAG, or triacylglyceride) is an ester derived from glycerol and three fatty acids. Triglycerides are the main constituents of body fat in humans and other animals, as well as vegetable fat. They are also present in the blood to enable the bidirectional transference of adipose fat and blood glucose from the liver, and are a major component of human skin oils. (Wikipedia) De novo biosynthesis of triglycerides is also known as the phosphatidic acid pathway, and it is mainly associated with the liver and adipose tissue. All membrane-localized enzymes are coloured dark green in the image. First, dihydroxyacetone phosphate (or glycerone phosphate) from glycolysis is used by the cytosolic enzyme glycerol-3-phosphate dehydrogenase [NAD(+)] to synthesize sn-glycerol 3-phosphate. Second, the mitochondrial outer membrane enzyme glycerol-3-phosphate acyltransferase esterifies an acyl-group to the sn-1 position of sn-glycerol 3-phosphate to form 1-acyl-sn-glycerol 3-phosphate (lysophosphatidic acid or LPA). The next three steps are localized to the endoplasmic reticulum membrane. The enzyme 1-acyl-sn-glycerol-3-phosphate acyltransferase converts LPA into phosphatidic acid (1,2-diacyl-sn-glycerol 3-phosphate) by esterifying an acyl-group to the sn-2 position of the glycerol backbone. Next, magnesium-dependent phosphatidate phosphatase catalyzes the conversion of phosphatidic acid into diacylglycerol. Last, the enzyme diacylglycerol O-acyltransferase synthesizes triacylglycerol from diacylglycerol and a fatty acyl-CoA.

References
PMID 3027100, PMID 3755721, PMID 3015943, PMID 1721057, PMID 16682971, PMID 16141072, PMID 9299423, PMID 14656967, PMID 15367102, PMID 11792863, PMID 11138012, PMID 9789033

Pathway: De Novo Triacylglycerol Biosynthesis TG(i-19:0/21:0/i-18:0) (SMP0147351)